AGORA 1.03 Actinobacillus pleuropneumoniae L20: Transport, extracellular
Organism: Actinobacillus pleuropneumoniae L20
164 reactions and 105 genes.

1. 2-Demethylmenaquinone 8 uptake via ABC transporter (2DMMQ8abc)
   2-Demethylmenaquinone 8 [extracellular space] + ATP [cytosol] + H2O [cytosol] => 2-Demethylmenaquinone 8 [cytosol] + ADP [cytosol] + H+ [cytosol] + phosphate [cytosol]

2. 2-Oxobutanoate transport via proton symport, reversible (2OBUTt2r)
   2-Oxobutanoate [extracellular space] + H+ [extracellular space] <=> 2-Oxobutanoate [cytosol] + H+ [cytosol]

3. L-Dopa transport in via proton symport (34DHPHEt2)
   L-dopa [extracellular space] + H+ [extracellular space] => L-dopa [cytosol] + H+ [cytosol]

4. 3-Methyl-2-oxopentanoate transport via proton symport reversible (3MOPt2r)
   3-methyl-2-oxopentanoate [extracellular space] + H+ [extracellular space] <=> 3-methyl-2-oxopentanoate [cytosol] + H+ [cytosol]

5. 4-aminobenzoic acid transport via proton symport (4ABZt2)
   4-Aminobenzoate [extracellular space] + H+ [extracellular space] => 4-Aminobenzoate [cytosol] + H+ [cytosol]

6. 4-Hydroxybenzoate transport via proton symport (4HBZt2)
   4-hydroxybenzoate [extracellular space] + H+ [extracellular space] <=> 4-hydroxybenzoate [cytosol] + H+ [cytosol]

7. L-Dopa transport in via proton symport (5HTRPt2)
   5-hydroxy-L-tryptophan [extracellular space] + H+ [extracellular space] => 5-hydroxy-L-tryptophan [cytosol] + H+ [cytosol]

8. Acetaldehyde Reversible Transport (ACALDt)
   acetaldehyde [extracellular space] <=> acetaldehyde [cytosol]

9. N-Acetyl-D-glucosamine transport via PEP:Pyr PTS (ACGApts)
   N-acetyl-D-glucosamine [extracellular space] + Phosphoenolpyruvate [cytosol] => N-acetyl-D-glucosamine 6-phosphate(2-) [cytosol] + pyruvate [cytosol]
   Genes: g.1403.peg.417

10. N-acetylneuraminic acid uptake via ABC transporter (ACNAMabc)
   N-acetylneuraminate [extracellular space] + ATP [cytosol] + H2O [cytosol] => N-acetylneuraminate [cytosol] + ADP [cytosol] + H+ [cytosol] + phosphate [cytosol]

11. acetate transporter (ACtr)
   acetate [extracellular space] <=> acetate [cytosol]

12. adenine transport in via proton symport, reversible (ADEt2r)
   Adenine [extracellular space] + H+ [extracellular space] <=> Adenine [cytosol] + H+ [cytosol]

13. 2-oxoglutarate reversible transport via symport (AKGt2r)
   2-Oxoglutarate [extracellular space] + H+ [extracellular space] <=> 2-Oxoglutarate [cytosol] + H+ [cytosol]
   Genes: g.1403.peg.82

14. L-alanyl-L-aspartate transport via ABC system (ALAASPabc)
   L-alanyl-L-aspartate [extracellular space] + ATP [cytosol] + H2O [cytosol] => ADP [cytosol] + L-alanyl-L-aspartate [cytosol] + H+ [cytosol] + phosphate [cytosol]
   Genes: ((g.1403.peg.2115)) or ((g.1403.peg.2032)) or ((g.1403.peg.1853 or g.1403.peg.1375 or g.1403.peg.1254 or g.1403.peg.2012)) or ((g.1403.peg.1940 or g.1403.peg.715))

15. L-alanyl-L-glutamine transport via ABC system (ALAGLNabc)
   L-alanyl-L-glutamine [extracellular space] + ATP [cytosol] + H2O [cytosol] => ADP [cytosol] + L-alanyl-L-glutamine [cytosol] + H+ [cytosol] + phosphate [cytosol]
   Genes: ((g.1403.peg.2115)) or ((g.1403.peg.2032)) or ((g.1403.peg.1853 or g.1403.peg.1375 or g.1403.peg.1254 or g.1403.peg.2012)) or ((g.1403.peg.1940 or g.1403.peg.715))

16. L-alanyl-L-glutamate transport via ABC system (ALAGLUabc)
   L-alanyl-L-glutamate [extracellular space] + ATP [cytosol] + H2O [cytosol] => ADP [cytosol] + L-alanyl-L-glutamate [cytosol] + H+ [cytosol] + phosphate [cytosol]
   Genes: ((g.1403.peg.2115)) or ((g.1403.peg.2032)) or ((g.1403.peg.1375 or g.1403.peg.1853 or g.1403.peg.2012 or g.1403.peg.1254)) or ((g.1403.peg.715 or g.1403.peg.1940))

17. L-alanylglycine transport via ABC system (ALAGLYabc)
   L-alanylglycine [extracellular space] + ATP [cytosol] + H2O [cytosol] => ADP [cytosol] + L-alanylglycine [cytosol] + H+ [cytosol] + phosphate [cytosol]
   Genes: ((g.1403.peg.2115)) or ((g.1403.peg.2032)) or ((g.1403.peg.2012 or g.1403.peg.1254 or g.1403.peg.1375 or g.1403.peg.1853)) or ((g.1403.peg.715 or g.1403.peg.1940))

18. L-alanyl-L-histidine transport via ABC system (ALAHISabc)
   L-alanyl-L-histidine [extracellular space] + ATP [cytosol] + H2O [cytosol] => ADP [cytosol] + L-alanyl-L-histidine [cytosol] + H+ [cytosol] + phosphate [cytosol]
   Genes: ((g.1403.peg.2115)) or ((g.1403.peg.2032)) or ((g.1403.peg.2012 or g.1403.peg.1254 or g.1403.peg.1853 or g.1403.peg.1375)) or ((g.1403.peg.715 or g.1403.peg.1940))

19. L-alanyl-L-leucine transport via ABC system (ALALEUabc)
   L-alanyl-L-leucine [extracellular space] + ATP [cytosol] + H2O [cytosol] => ADP [cytosol] + L-alanyl-L-leucine [cytosol] + H+ [cytosol] + phosphate [cytosol]
   Genes: ((g.1403.peg.2115)) or ((g.1403.peg.2032)) or ((g.1403.peg.1254 or g.1403.peg.2012 or g.1403.peg.1853 or g.1403.peg.1375)) or ((g.1403.peg.715 or g.1403.peg.1940))

20. L-alanyl-L-threonine transport via ABC system (ALATHRabc)
   L-alanyl-L-threonine [extracellular space] + ATP [cytosol] + H2O [cytosol] => ADP [cytosol] + L-alanyl-L-threonine [cytosol] + H+ [cytosol] + phosphate [cytosol]
   Genes: ((g.1403.peg.2115)) or ((g.1403.peg.2032)) or ((g.1403.peg.1853 or g.1403.peg.1375 or g.1403.peg.1254 or g.1403.peg.2012)) or ((g.1403.peg.715 or g.1403.peg.1940))

21. L-Alanine Reversible Transport via Proton Symport (ALAt2r)
   L-alanine [extracellular space] + H+ [extracellular space] <=> L-alanine [cytosol] + H+ [cytosol]

22. arbutin transport via PEP:Pyr PTS (ARBTpts)
   Arbutin [extracellular space] + Phosphoenolpyruvate [cytosol] => Arbutin 6-phosphate [cytosol] + pyruvate [cytosol]
   Genes: g.1403.peg.417

23. L-arginine transport via ABC system (ARGabc), EC 3.6.3.21
   L-argininium(1+) [extracellular space] + ATP [cytosol] + H2O [cytosol] => ADP [cytosol] + L-argininium(1+) [cytosol] + H+ [cytosol] + phosphate [cytosol]
   Genes: ((g.1403.peg.371)) or ((g.1403.peg.546)) or ((g.1403.peg.738))

24. Y+Lat2 Utilized Transport (r1667)
   L-argininium(1+) [extracellular space] + Ornithine [cytosol] <=> L-argininium(1+) [cytosol] + Ornithine [extracellular space]
   Genes: g.1403.peg.685 or g.1403.peg.711

25. L arginine transport in via proton symport (ARGt2)
   L-argininium(1+) [extracellular space] + H+ [extracellular space] => L-argininium(1+) [cytosol] + H+ [cytosol]

26. L-asparagine reversible transport via proton symport (ASNt2r)
   L-asparagine [extracellular space] + H+ [extracellular space] <=> L-asparagine [cytosol] + H+ [cytosol]

27. L-aspartate reversible transport via proton symport (ASPt2r)
   L-aspartate(1-) [extracellular space] + H+ [extracellular space] <=> L-aspartate(1-) [cytosol] + H+ [cytosol]

28. Calcium transport via proton antiport, irreversible (CAt4i)
   calcium(2+) [extracellular space] + H+ [cytosol] => calcium(2+) [cytosol] + H+ [extracellular space]
   Genes: unknown gene

29. cadmium transport out via ABC system (CD2abc1), EC 3.6.3.3, 3.6.3.46
   ATP [cytosol] + Cadmium [cytosol] + H2O [cytosol] => ADP [cytosol] + Cadmium [extracellular space] + H+ [cytosol] + phosphate [cytosol]
   Genes: g.1403.peg.167

30. L-cysteinylglycine transport via ABC system (CGLYabc)
   ATP [cytosol] + L-cysteinylglycine [extracellular space] + H2O [cytosol] => ADP [cytosol] + L-cysteinylglycine [cytosol] + H+ [cytosol] + phosphate [cytosol]
   Genes: ((g.1403.peg.2115)) or ((g.1403.peg.2032)) or ((g.1403.peg.2012 or g.1403.peg.1254 or g.1403.peg.1375 or g.1403.peg.1853)) or ((g.1403.peg.715 or g.1403.peg.1940))

31. choline transport via proton symport, reversible (CHLt2r)
   Choline [extracellular space] + H+ [extracellular space] <=> Choline [cytosol] + H+ [cytosol]
   Genes: g.1403.peg.34

32. CO2 Transporter via Diffusion (CO2t)
   CO2 [extracellular space] <=> CO2 [cytosol]
   Genes: unknown gene

33. cobalt transport in/out via permease (no H+) (COBALTt5)
   Co2+ [cytosol] <=> Co2+ [extracellular space]
   Genes: g.1403.peg.1557

34. cytosine transport in via proton symport (CSNt2)
   cytosine [extracellular space] + H+ [extracellular space] => cytosine [cytosol] + H+ [cytosol]

35. L-cysteine reversible transport via proton symport (CYSt2r)
   L-cysteine [extracellular space] + H+ [extracellular space] <=> L-cysteine [cytosol] + H+ [cytosol]

36. Cytidine Transport in via Proton Symport, Reversible (CYTDt2r)
   Cytidine [extracellular space] + H+ [extracellular space] <=> Cytidine [cytosol] + H+ [cytosol]

37. deoxyadenosine transport in via proton symport reversible (DADNt2r)
   2-deoxyadenosine [extracellular space] + H+ [extracellular space] <=> 2-deoxyadenosine [cytosol] + H+ [cytosol]

38. deoxycytidine transport in via proton symport reversible (DCYTt2r)
   Deoxycytidine [extracellular space] + H+ [extracellular space] <=> Deoxycytidine [cytosol] + H+ [cytosol]

39. Deoxyguanosine transport via proton symport reversible (DGSNt2r)
   Deoxyguanosine [extracellular space] + H+ [extracellular space] <=> Deoxyguanosine [cytosol] + H+ [cytosol]

40. Dopamine transport out via proton symport (DOPAt2)
   dopaminium(1+) [cytosol] + H+ [cytosol] => dopaminium(1+) [extracellular space] + H+ [extracellular space]

41. Deoxyribose transport via ABC system (DRIBabc)
   ATP [cytosol] + 2-deoxy-D-ribose [extracellular space] + H2O [cytosol] => ADP [cytosol] + 2-deoxy-D-ribose [cytosol] + H+ [cytosol] + phosphate [cytosol]
   Genes: (g.1403.peg.432) and (g.1403.peg.132) and (g.1403.peg.871) and (g.1403.peg.879)

42. D-Lactate Transport via Proton Symport (D_LACt2)
   H+ [extracellular space] + (R)-lactate [extracellular space] <=> H+ [cytosol] + (R)-lactate [cytosol]

43. Ethanol Reversible Transport (ETOHt)
   ethanol [extracellular space] <=> ethanol [cytosol]

44. iron (II) transport via ABC system (FE2abc)
   ATP [cytosol] + Fe2+ [extracellular space] + H2O [cytosol] => ADP [cytosol] + Fe2+ [cytosol] + H+ [cytosol] + phosphate [cytosol]

45. Fe2 NAD oxidoreductase (FE2DH)
   2 Fe2+ + H+ + NAD+ <=> 2 Fe3+ + NADH  (cytosol)
   Genes: g.1403.peg.198

46. iron (III) transport via ABC system (FE3abc), EC 3.6.3.30
   ATP [cytosol] + Fe3+ [extracellular space] + H2O [cytosol] => ADP [cytosol] + Fe3+ [cytosol] + H+ [cytosol] + phosphate [cytosol]
   Genes: unknown gene

47. iron III transport (FE3t4)
   Fe3+ [extracellular space] => Fe3+ [cytosol]
   Genes: (g.1403.peg.1872) and (g.1403.peg.1056)

48. iron (III) dicitrate transport via ABC system (FEDCabc)
   ATP [cytosol] + 2 Citrate [extracellular space] + Fe3+ [extracellular space] + H2O [cytosol] => ADP [cytosol] + 2 Citrate [cytosol] + Fe3+ [cytosol] + H+ [cytosol] + phosphate [cytosol]
   Genes: ((g.1403.peg.537)) or ((g.1403.peg.1295 or g.1403.peg.314))

49. formate transport in via proton symport (FORt2r)
   Formate [extracellular space] + H+ [extracellular space] <=> Formate [cytosol] + H+ [cytosol]
   Genes: g.1403.peg.324 or g.1403.peg.1124

50. D-fructose transport via PEP:Pyr PTS (FRUpts)
   D-Fructose [extracellular space] + Phosphoenolpyruvate [cytosol] => D-Fructose 1-phosphate [cytosol] + pyruvate [cytosol]
   Genes: (g.1403.peg.1980) and (g.1403.peg.1582) and (g.1403.peg.1980) and (g.1403.peg.417)

51. fumarate reversible transport via symport (FUMt2r)
   Fumarate [extracellular space] + H+ [extracellular space] <=> Fumarate [cytosol] + H+ [cytosol]

52. Galactitol transport via PEP:Pyr PTS (GALTpts)
   galactitol [extracellular space] + Phosphoenolpyruvate [cytosol] => Galactitol 1-phosphate [cytosol] + pyruvate [cytosol]
   Genes: g.1403.peg.417

53. D-galactose transport via ABC system (GALabc), EC 3.6.3.17
   ATP [cytosol] + D-Galactose [extracellular space] + H2O [cytosol] => ADP [cytosol] + D-Galactose [cytosol] + H+ [cytosol] + phosphate [cytosol]
   Genes: (g.1403.peg.817) and (g.1403.peg.79) and (g.1403.peg.1914 or g.1403.peg.622)

54. D-glucosamine transport via PEP:Pyr PTS (GAMpts)
   D-Glucosamine [extracellular space] + Phosphoenolpyruvate [cytosol] => D-Glucosamine 6-phosphate [cytosol] + pyruvate [cytosol]
   Genes: g.1403.peg.417

55. Glycoaldehydye reversible transport (GCALDt)
   glycolaldehyde [extracellular space] <=> glycolaldehyde [cytosol]

56. D-glucose transport via ABC system (GLCabc), EC 3.6.3.17
   ATP [cytosol] + D-glucose [extracellular space] + H2O [cytosol] => ADP [cytosol] + D-glucose [cytosol] + H+ [cytosol] + phosphate [cytosol]

57. D-glucose transport via PEP:Pyr PTS (GLCpts)
   D-glucose [extracellular space] + Phosphoenolpyruvate [cytosol] => D-Glucose 6-phosphate [cytosol] + pyruvate [cytosol]
   Genes: ((g.1403.peg.21)) or ((g.1403.peg.21) and (g.1403.peg.417))

58. L-glutamine transport via ABC system (GLNabc), EC 3.6.3.21
   ATP [cytosol] + L-glutamine [extracellular space] + H2O [cytosol] => ADP [cytosol] + L-glutamine [cytosol] + H+ [cytosol] + phosphate [cytosol]
   Genes: g.1403.peg.401

59. L-glutamine reversible transport via proton symport (GLNt2r)
   L-glutamine [extracellular space] + H+ [extracellular space] <=> L-glutamine [cytosol] + H+ [cytosol]

60. Na+/glutamate symport (reversible) (GLUt4r)
   L-glutamate(1-) [extracellular space] + Sodium [extracellular space] <=> L-glutamate(1-) [cytosol] + Sodium [cytosol]
   Genes: g.1403.peg.688

61. Glycyl-L-asparagine transport via ABC system (GLYASNabc)
   ATP [cytosol] + Glycyl-L-asparagine [extracellular space] + H2O [cytosol] => ADP [cytosol] + Glycyl-L-asparagine [cytosol] + H+ [cytosol] + phosphate [cytosol]
   Genes: ((g.1403.peg.2115)) or ((g.1403.peg.2032)) or ((g.1403.peg.1375 or g.1403.peg.1853 or g.1403.peg.2012 or g.1403.peg.1254)) or ((g.1403.peg.715 or g.1403.peg.1940))

62. Glycyl-L-aspartate transport via ABC system (GLYASPabc)
   ATP [cytosol] + Glycyl-L-aspartate [extracellular space] + H2O [cytosol] => ADP [cytosol] + Glycyl-L-aspartate [cytosol] + H+ [cytosol] + phosphate [cytosol]
   Genes: ((g.1403.peg.2115)) or ((g.1403.peg.2032)) or ((g.1403.peg.1375 or g.1403.peg.1853 or g.1403.peg.1254 or g.1403.peg.2012)) or ((g.1403.peg.715 or g.1403.peg.1940))

63. glycerol-3-phosphate transport in via proton symport (GLYC3Pt)
   Glycerol 3-phosphate [extracellular space] + H+ [extracellular space] <=> Glycerol 3-phosphate [cytosol] + H+ [cytosol]
   Genes: g.1403.peg.1898 or g.1403.peg.1679 or g.1403.peg.1613

64. glycolate transport via proton symport, reversible (GLYCLTt2r)
   glycolate [extracellular space] + H+ [extracellular space] <=> glycolate [cytosol] + H+ [cytosol]

65. Gly-Cys ABC transporter (GLYCYSabc)
   ATP [cytosol] + Gly-Cys [extracellular space] + H2O [cytosol] => ADP [cytosol] + Gly-Cys [cytosol] + H+ [cytosol] + phosphate [cytosol]
   Genes: ((g.1403.peg.2115)) or ((g.1403.peg.2032)) or ((g.1403.peg.2012 or g.1403.peg.1254 or g.1403.peg.1375 or g.1403.peg.1853)) or ((g.1403.peg.1940 or g.1403.peg.715))

66. Glycerol Transport via Channel (GLYCt)
   Glycerol [cytosol] <=> Glycerol [extracellular space]
   Genes: g.1403.peg.1396

67. Glycyl-L-glutamine transport via ABC system (GLYGLNabc)
   ATP [cytosol] + Glycyl-L-glutamine [extracellular space] + H2O [cytosol] => ADP [cytosol] + Glycyl-L-glutamine [cytosol] + H+ [cytosol] + phosphate [cytosol]
   Genes: ((g.1403.peg.2115)) or ((g.1403.peg.2032)) or ((g.1403.peg.1254 or g.1403.peg.2012 or g.1403.peg.1853 or g.1403.peg.1375)) or ((g.1403.peg.1940 or g.1403.peg.715))

68. Glycyl-L-glutamate transport via ABC system (GLYGLUabc)
   ATP [cytosol] + Glycyl-L-glutamate [extracellular space] + H2O [cytosol] => ADP [cytosol] + Glycyl-L-glutamate [cytosol] + H+ [cytosol] + phosphate [cytosol]
   Genes: ((g.1403.peg.2115)) or ((g.1403.peg.2032)) or ((g.1403.peg.1254 or g.1403.peg.2012 or g.1403.peg.1375 or g.1403.peg.1853)) or ((g.1403.peg.1940 or g.1403.peg.715))

69. Transport of Glycylleucine by the Apical Pept1 Amino Acid Transporters (GLYLEUPEPT1tc)
   Glycylleucine [extracellular space] + H+ [extracellular space] => Glycylleucine [cytosol] + H+ [cytosol]
   Genes: ((g.1403.peg.2115)) or ((g.1403.peg.2032)) or ((g.1403.peg.1853 or g.1403.peg.1375 or g.1403.peg.2012 or g.1403.peg.1254)) or ((g.1403.peg.715 or g.1403.peg.1940))

70. Glycyl-L-methionine transport via ABC system (GLYMETabc)
   ATP [cytosol] + Glycyl-L-methionine [extracellular space] + H2O [cytosol] => ADP [cytosol] + Glycyl-L-methionine [cytosol] + H+ [cytosol] + phosphate [cytosol]
   Genes: ((g.1403.peg.2115)) or ((g.1403.peg.2032)) or ((g.1403.peg.1853 or g.1403.peg.1375 or g.1403.peg.1254 or g.1403.peg.2012)) or ((g.1403.peg.715 or g.1403.peg.1940))

71. Glycyl-L-phenylalanine transport via ABC system (GLYPHEabc)
   ATP [cytosol] + Glycylphenylalanine [extracellular space] + H2O [cytosol] => ADP [cytosol] + Glycylphenylalanine [cytosol] + H+ [cytosol] + phosphate [cytosol]
   Genes: ((g.1403.peg.2115)) or ((g.1403.peg.2032)) or ((g.1403.peg.1375 or g.1403.peg.1853 or g.1403.peg.2012 or g.1403.peg.1254)) or ((g.1403.peg.715 or g.1403.peg.1940))

72. Glycyl-L-proline transport via ABC system (GLYPROabc)
   ATP [cytosol] + Glycylproline [extracellular space] + H2O [cytosol] => ADP [cytosol] + Glycylproline [cytosol] + H+ [cytosol] + phosphate [cytosol]
   Genes: ((g.1403.peg.2115)) or ((g.1403.peg.2032)) or ((g.1403.peg.1375 or g.1403.peg.1853 or g.1403.peg.1254 or g.1403.peg.2012)) or ((g.1403.peg.1940 or g.1403.peg.715))

73. Glycyl-L-tyrosine transport via ABC system (GLYTYRabc)
   ATP [cytosol] + Glycyl-L-tyrosine [extracellular space] + H2O [cytosol] => ADP [cytosol] + Glycyl-L-tyrosine [cytosol] + H+ [cytosol] + phosphate [cytosol]
   Genes: ((g.1403.peg.2115)) or ((g.1403.peg.2032)) or ((g.1403.peg.1375 or g.1403.peg.1853 or g.1403.peg.1254 or g.1403.peg.2012)) or ((g.1403.peg.715 or g.1403.peg.1940))

74. Glycine Reversible Transport via Proton Symport (GLYt2r)
   Glycine [extracellular space] + H+ [extracellular space] <=> Glycine [cytosol] + H+ [cytosol]

75. glutathione transport (GTHRDt2)
   Reduced glutathione [extracellular space] => Reduced glutathione [cytosol]

76. Transport of Guanine (GUAt)
   Guanine [extracellular space] <=> Guanine [cytosol]

77. guanine transport in via proton symport (GUAt2)
   Guanine [extracellular space] + H+ [extracellular space] => Guanine [cytosol] + H+ [cytosol]

78. H2O Transport via Diffusion (H2Ot)
   H2O [extracellular space] <=> H2O [cytosol]
   Genes: unknown gene

79. h2s transport (diffusion) (H2St)
   Hydrogen sulfide [extracellular space] <=> Hydrogen sulfide [cytosol]

80. Hexadecanoate transport via proton symport (HDCAt2)
   H+ [extracellular space] + Hexadecanoate (n-C16:0) [extracellular space] => H+ [cytosol] + Hexadecanoate (n-C16:0) [cytosol]
   Genes: g.1403.peg.2056

81. Mercury (Hg+2) ABC transporter (HG2abc)
   ATP [cytosol] + H2O [cytosol] + Hg2+ [cytosol] => ADP [cytosol] + H+ [cytosol] + Hg2+ [extracellular space] + phosphate [cytosol]
   Genes: g.1403.peg.167

82. Histamine transport out via proton symport (HISTAt2)
   H+ [cytosol] + histamium [cytosol] => H+ [extracellular space] + histamium [extracellular space]

83. L-histidine reversible transport via proton symport (HISt2r)
   H+ [extracellular space] + L-histidine [extracellular space] <=> H+ [cytosol] + L-histidine [cytosol]

84. Hypoxanthine transport irreversible (HYXNti)
   Hypoxanthine [extracellular space] => Hypoxanthine [cytosol]
   Genes: g.1403.peg.791

85. L-isoleucine reversible transport via proton symport (ILEt2r)
   H+ [extracellular space] + L-isoleucine [extracellular space] <=> H+ [cytosol] + L-isoleucine [cytosol]
   Genes: g.1403.peg.1782

86. Transport of Inosine (Diffusion) (INSt)
   Inosine [extracellular space] <=> Inosine [cytosol]

87. L-leucine reversible transport via proton symport (LEUt2r)
   H+ [extracellular space] + L-leucine [extracellular space] <=> H+ [cytosol] + L-leucine [cytosol]
   Genes: g.1403.peg.1782

88. L-lysine reversible transport via proton symport (LYSt2r)
   H+ [extracellular space] + L-lysinium(1+) [extracellular space] <=> H+ [cytosol] + L-lysinium(1+) [cytosol]

89. L-Lactate Reversible Transport via Proton Symport (L_LACt2r)
   H+ [extracellular space] + (S)-lactate [extracellular space] <=> H+ [cytosol] + (S)-lactate [cytosol]
   Genes: g.1403.peg.1386

90. na1[c]/malate symporter (MALNAt)
   (S)-malate(2-) [extracellular space] + Sodium [extracellular space] <=> (S)-malate(2-) [cytosol] + Sodium [cytosol]
   Genes: g.1403.peg.82

91. maltohexaose transport via ABC system (MALTHXabc)
   ATP [cytosol] + H2O [cytosol] + Maltohexaose [extracellular space] => ADP [cytosol] + H+ [cytosol] + Maltohexaose [cytosol] + phosphate [cytosol]
   Genes: ((g.1403.peg.309)) or ((g.1403.peg.114)) or ((g.1403.peg.75)) or ((g.1403.peg.313)) or ((g.1403.peg.223))

92. Maltotriose transport via ABC system (MALTTRabc), EC 3.6.3
   ATP [cytosol] + H2O [cytosol] + maltotriose [extracellular space] => ADP [cytosol] + H+ [cytosol] + maltotriose [cytosol] + phosphate [cytosol]
   Genes: ((g.1403.peg.309)) or ((g.1403.peg.313) and (g.1403.peg.75) and (g.1403.peg.114) and (g.1403.peg.223))

93. maltose transport via ABC system (MALTabc), EC 3.6.3.19
   ATP [cytosol] + H2O [cytosol] + Maltose [extracellular space] => ADP [cytosol] + H+ [cytosol] + Maltose [cytosol] + phosphate [cytosol]
   Genes: ((g.1403.peg.309)) or ((g.1403.peg.313)) or ((g.1403.peg.75) and (g.1403.peg.114) and (g.1403.peg.223))

94. maltose transport via PEP:Pyr PTS (MALTpts)
   Maltose [extracellular space] + Phosphoenolpyruvate [cytosol] => Maltose 6-phosphate [cytosol] + pyruvate [cytosol]
   Genes: ((g.1403.peg.309)) or ((g.1403.peg.417))

95. L malate transport in via proton symport (MALt2)
   H+ [extracellular space] + (S)-malate(2-) [extracellular space] => H+ [cytosol] + (S)-malate(2-) [cytosol]
   Genes: g.1403.peg.82

96. mannose transport via ABC transporter (MANabc)
   ATP [cytosol] + H2O [cytosol] + D-Mannose [extracellular space] => ADP [cytosol] + H+ [cytosol] + D-Mannose [cytosol] + phosphate [cytosol]

97. D-mannose transport via PEP:Pyr PTS (MANpts)
   D-Mannose [extracellular space] + Phosphoenolpyruvate [cytosol] => D-Mannose 6-phosphate [cytosol] + pyruvate [cytosol]
   Genes: ((g.1403.peg.984 or g.1403.peg.0)) or ((g.1403.peg.703 or g.1403.peg.763) and (g.1403.peg.763 or g.1403.peg.703) and (g.1403.peg.417) and (g.1403.peg.616 or g.1403.peg.631))

98. L-methionyl-L-alanine transport via ABC system (METALAabc)
   ATP [cytosol] + H2O [cytosol] + L-methionyl-L-alanine [extracellular space] => ADP [cytosol] + H+ [cytosol] + L-methionyl-L-alanine [cytosol] + phosphate [cytosol]
   Genes: ((g.1403.peg.2115)) or ((g.1403.peg.2032)) or ((g.1403.peg.1853 or g.1403.peg.1375 or g.1403.peg.2012 or g.1403.peg.1254)) or ((g.1403.peg.715 or g.1403.peg.1940))

99. D-methionine transport via ABC system (METDabc)
   ATP [cytosol] + H2O [cytosol] + D-Methionine [extracellular space] => ADP [cytosol] + H+ [cytosol] + D-Methionine [cytosol] + phosphate [cytosol]
   Genes: (g.1403.peg.2065) and (g.1403.peg.2103 or g.1403.peg.2120)

100. L-methionine S-oxide transport via ABC system (METSOX1abc)
   ATP [cytosol] + H2O [cytosol] + L-Methionine Sulfoxide [extracellular space] => ADP [cytosol] + H+ [cytosol] + L-Methionine Sulfoxide [cytosol] + phosphate [cytosol]
   Genes: (g.1403.peg.2065) and (g.1403.peg.2103 or g.1403.peg.2120)

101. L-methionine-S-oxide reductase, reversible (METSOXR1r)
   L-Methionine Sulfoxide + Reduced thioredoxin <=> H2O + L-methionine + Oxidized thioredoxin  (cytosol)
   Genes: g.1403.peg.157

102. L-methionine reversible transport via proton symport (METt2r)
   H+ [extracellular space] + L-methionine [extracellular space] <=> H+ [cytosol] + L-methionine [cytosol]

103. L-methionine R-oxide transport via ABC system (METSOX2abc)
   ATP [cytosol] + H2O [cytosol] + L-methionine-R-sulfoxide [extracellular space] => ADP [cytosol] + H+ [cytosol] + L-methionine-R-sulfoxide [cytosol] + phosphate [cytosol]
   Genes: (g.1403.peg.2065) and (g.1403.peg.2103 or g.1403.peg.2120)

104. L-methionine transport via ABC system (METabc)
   ATP [cytosol] + H2O [cytosol] + L-methionine [extracellular space] => ADP [cytosol] + H+ [cytosol] + L-methionine [cytosol] + phosphate [cytosol]
   Genes: (g.1403.peg.2065) and (g.1403.peg.2103 or g.1403.peg.2120)

105. Menaquinone Secretion/ Uptake (Menaquinone 8) (MK8t)
   Menaquinone 8 [cytosol] <=> Menaquinone 8 [extracellular space]

106. mannitol transport via PEP:Pyr PTS (MNLpts)
   D-Mannitol [extracellular space] + Phosphoenolpyruvate [cytosol] => D-Mannitol 1-phosphate [cytosol] + pyruvate [cytosol]
   Genes: (g.1403.peg.417) and (g.1403.peg.308) and (g.1403.peg.308) and (g.1403.peg.308)

107. manganese transport via ABC system (MNabc), EC 3.6.3.35
   ATP [cytosol] + H2O [cytosol] + Mn2+ [extracellular space] => ADP [cytosol] + H+ [cytosol] + Mn2+ [cytosol] + phosphate [cytosol]
   Genes: (g.1403.peg.1521) and (g.1403.peg.1434) and (g.1403.peg.567) and (g.1403.peg.479)

108. Nicotinic acid transport by proton symport reversible (NACt2r)
   H+ [cytosol] + Nicotinate [cytosol] <=> H+ [extracellular space] + Nicotinate [extracellular space]

109. sodium transport out via proton antiport (NAt3)
   H+ [extracellular space] + Sodium [cytosol] => H+ [cytosol] + Sodium [extracellular space]
   Genes: ((g.1403.peg.1713)) or ((g.1403.peg.1057)) or ((g.1403.peg.1057))

110. Nicotinamide transport via ABC system (NCAMabc)
   ATP [cytosol] + H2O [cytosol] + Nicotinamide [extracellular space] => ADP [cytosol] + H+ [cytosol] + Nicotinamide [cytosol] + phosphate [cytosol]

111. Transport of Ammonium ion (NH4tb)
   Ammonium [extracellular space] <=> Ammonium [cytosol]

112. NMN permease (NMNP)
   NMN [extracellular space] => NMN [cytosol]
   Genes: g.1403.peg.742

113. O2 Transport (Diffusion) (O2t)
   O2 [extracellular space] <=> O2 [cytosol]
   Genes: unknown gene

114. Octadecanoate transport via proton symport (OCDCAt2)
   H+ [extracellular space] + octadecanoate (n-C18:0) [extracellular space] => H+ [cytosol] + octadecanoate (n-C18:0) [cytosol]
   Genes: g.1403.peg.2056

115. Fatty Acid Transport via Diffusion (OCDCEAtr)
   octadecenoate (n-C18:1) [extracellular space] <=> octadecenoate (n-C18:1) [cytosol]

116. Lead (Pb+2) ABC transporter (PBt)
   ATP [cytosol] + H2O [cytosol] + Lead [cytosol] => ADP [cytosol] + H+ [cytosol] + Lead [extracellular space] + phosphate [cytosol]
   Genes: g.1403.peg.167

117. L-phenylalanine reversible transport via proton symport (PHEt2r)
   H+ [extracellular space] + L-phenylalanine [extracellular space] <=> H+ [cytosol] + L-phenylalanine [cytosol]

118. phosphate transport via ABC system (PIabc), EC 3.6.3.27
   ATP [cytosol] + H2O [cytosol] + phosphate [extracellular space] => ADP [cytosol] + H+ [cytosol] + 2 phosphate [cytosol]
   Genes: (g.1403.peg.197) and (g.1403.peg.36) and (g.1403.peg.865) and (g.1403.peg.708)

119. Transport of Orthophosphate (PIt6b)
   H+ [extracellular space] + phosphate [extracellular space] <=> H+ [cytosol] + phosphate [cytosol]
   Genes: g.1403.peg.1621

120. Pantothenate sodium symporter (PNTOt4)
   Sodium [extracellular space] + (R)-Pantothenate [extracellular space] => Sodium [cytosol] + (R)-Pantothenate [cytosol]
   Genes: g.1403.peg.1534

121. propionate transporter, irreversible (PPAt2)
   propionate [cytosol] => propionate [extracellular space]

122. Diphosphate export via proton symport (PPIt2e)
   H+ [cytosol] + Diphosphate [cytosol] => H+ [extracellular space] + Diphosphate [extracellular space]
   Genes: g.1403.peg.1621

123. 3-phenylpropionate transport via proton symport, reversible (PPPNt2r)
   H+ [extracellular space] + Phenylpropanoate [extracellular space] <=> H+ [cytosol] + Phenylpropanoate [cytosol]
   Genes: g.1403.peg.420

124. L-Proline Reversible Transport via Proton Symport (PROt2r)
   H+ [extracellular space] + L-proline [extracellular space] <=> H+ [cytosol] + L-proline [cytosol]

125. Na+/Proline-L Symporter (PROt4)
   Sodium [extracellular space] + L-proline [extracellular space] => Sodium [cytosol] + L-proline [cytosol]
   Genes: g.1403.peg.311

126. Pyridoxamine transport via ECF transporter (PYDAMabc)
   ATP [cytosol] + H2O [cytosol] + Pyridoxamine [extracellular space] => ADP [cytosol] + H+ [cytosol] + phosphate [cytosol] + Pyridoxamine [cytosol]

127. Pyridoxine transport via ECF transporter (PYDXNabc)
   ATP [cytosol] + H2O [cytosol] + Pyridoxine [extracellular space] => ADP [cytosol] + H+ [cytosol] + phosphate [cytosol] + Pyridoxine [cytosol]

128. Pyridoxal transport via ECF transporter (PYDXabc)
   ATP [cytosol] + H2O [cytosol] + Pyridoxal [extracellular space] => ADP [cytosol] + H+ [cytosol] + phosphate [cytosol] + Pyridoxal [cytosol]

129. Ubiquinone-8 uptake via ABC transporter (Q8abc)
   ATP [cytosol] + H2O [cytosol] + Ubiquinone-8 [extracellular space] => ADP [cytosol] + H+ [cytosol] + phosphate [cytosol] + Ubiquinone-8 [cytosol]

130. salicin transport via PEP:Pyr PTS (SALCpts)
   Phosphoenolpyruvate [cytosol] + Salicin [extracellular space] => pyruvate [cytosol] + Salicin 6-phosphate [cytosol]
   Genes: g.1403.peg.417

131. D sorbitol transport via PEPPyr PTS (SBTpts)
   Phosphoenolpyruvate [cytosol] + D-glucitol [extracellular space] => pyruvate [cytosol] + D-Sorbitol 6-phosphate [cytosol]
   Genes: g.1403.peg.417

132. L-serine reversible transport via proton symport (SERt2r)
   H+ [extracellular space] + L-serine [extracellular space] <=> H+ [cytosol] + L-serine [cytosol]

133. Siroheme transport via ABC system (SHEMEabc)
   ATP [cytosol] + H2O [cytosol] + Siroheme [extracellular space] => ADP [cytosol] + H+ [cytosol] + phosphate [cytosol] + Siroheme [cytosol]

134. sulfate transport in via proton symport (SO4t2)
   H+ [extracellular space] + sulfate [extracellular space] <=> H+ [cytosol] + sulfate [cytosol]

135. Dopamine transport out via proton symport (SRTNt2)
   H+ [cytosol] + serotonin(1+) [cytosol] => H+ [extracellular space] + serotonin(1+) [extracellular space]

136. succinate transport via proton symport (SUCCt2r)
   H+ [extracellular space] + Succinate [extracellular space] <=> H+ [cytosol] + Succinate [cytosol]

137. sucrose transport via PEP:Pyr PTS (SUCpts)
   Phosphoenolpyruvate [cytosol] + Sucrose [extracellular space] => pyruvate [cytosol] + Sucrose 6-phosphate [cytosol]
   Genes: (g.1403.peg.743) and (g.1403.peg.743) and (g.1403.peg.417)

138. sulfate transport via ABC system (SULabc), EC 3.6.3.25
   ATP [cytosol] + H2O [cytosol] + sulfate [extracellular space] => ADP [cytosol] + H+ [cytosol] + phosphate [cytosol] + sulfate [cytosol]
   Genes: ((g.1403.peg.80)) or ((g.1403.peg.1035) and (g.1403.peg.1259) and (g.1403.peg.1387) and (g.1403.peg.1170))

139. Thymidine Transport in via Proton Symport Reversible (THMDt2r)
   H+ [extracellular space] + Thymidine [extracellular space] <=> H+ [cytosol] + Thymidine [cytosol]

140. thiamine transport via ABC system (THMabc)
   ATP [cytosol] + H2O [cytosol] + Thiamin [extracellular space] => ADP [cytosol] + H+ [cytosol] + phosphate [cytosol] + Thiamin [cytosol]
   Genes: (g.1403.peg.438) and (g.1403.peg.288) and (g.1403.peg.318)

141. L-threonine reversible transport via proton symport (THRt2r)
   H+ [extracellular space] + L-threonine [extracellular space] <=> H+ [cytosol] + L-threonine [cytosol]

142. trehalose transport via PEP:Pyr PTS (TREpts), EC 2.7.1.69
   Phosphoenolpyruvate [cytosol] + Trehalose [extracellular space] => pyruvate [cytosol] + alpha,alpha-Trehalose 6-phosphate [cytosol]
   Genes: g.1403.peg.417

143. L-tryptophan reversible transport via proton symport (TRPt2r)
   H+ [extracellular space] + L-tryptophan [extracellular space] <=> H+ [cytosol] + L-tryptophan [cytosol]
   Genes: g.1403.peg.218

144. Tryptamine transport out via proton symport (TRYPTAt2)
   H+ [cytosol] + tryptaminium [cytosol] => H+ [extracellular space] + tryptaminium [extracellular space]

145. thiosulfate transport via ABC system (TSULabc), EC 3.6.3.25
   ATP [cytosol] + H2O [cytosol] + thiosulfate(2-) [extracellular space] => ADP [cytosol] + H+ [cytosol] + phosphate [cytosol] + thiosulfate(2-) [cytosol]
   Genes: ((g.1403.peg.1035)) or ((g.1403.peg.1387))

146. Tetradecanoate transport via proton symport (TTDCAt2)
   H+ [extracellular space] + tetradecanoate (n-C14:0) [extracellular space] => H+ [cytosol] + tetradecanoate (n-C14:0) [cytosol]
   Genes: g.1403.peg.2056

147. Tyramine transport in via proton symport reversible (TYMt2r)
   H+ [extracellular space] + tyraminium [extracellular space] <=> H+ [cytosol] + tyraminium [cytosol]

148. L-tyrosine reversible transport via proton symport (TYRt2r)
   H+ [extracellular space] + L-tyrosine [extracellular space] <=> H+ [cytosol] + L-tyrosine [cytosol]
   Genes: g.1403.peg.1384 or g.1403.peg.1545

149. uracil transport in via proton symport (URAt2)
   H+ [extracellular space] + uracil [extracellular space] => H+ [cytosol] + uracil [cytosol]
   Genes: g.1403.peg.805

150. Urea Transport via Facilitate Diffusion (UREAt)
   Urea [extracellular space] <=> Urea [cytosol]
   Genes: g.1403.peg.795

151. Uridine Transport in via Proton Symport Reversible (URIt2r)
   H+ [extracellular space] + Uridine [extracellular space] <=> H+ [cytosol] + Uridine [cytosol]

152. L-valine reversible transport via proton symport (VALt2r)
   H+ [extracellular space] + L-valine [extracellular space] <=> H+ [cytosol] + L-valine [cytosol]
   Genes: g.1403.peg.1782

153. xanthine transport in via proton symport (XANt2)
   H+ [extracellular space] + Xanthine [extracellular space] => H+ [cytosol] + Xanthine [cytosol]
   Genes: g.1403.peg.589

154. D-xylose transport via ABC system (XYLabc)
   ATP [cytosol] + H2O [cytosol] + aldehydo-D-xylose [extracellular space] => ADP [cytosol] + H+ [cytosol] + phosphate [cytosol] + aldehydo-D-xylose [cytosol]
   Genes: (g.1403.peg.1058) and (g.1403.peg.1370) and (g.1403.peg.1131)

155. zinc transport via ABC system (ZNabc), EC 3.6.3.5
   ATP [cytosol] + H2O [cytosol] + Zinc [extracellular space] => ADP [cytosol] + H+ [cytosol] + phosphate [cytosol] + Zinc [cytosol]
   Genes: (g.1403.peg.1619) and (g.1403.peg.885) and (g.1403.peg.1624)

156. Major Facilitator(MFS) TCDB:2.A.1.14.6 (r2137)
   Chloride [extracellular space] <=> Chloride [cytosol]
   Genes: g.1403.peg.1820

157. Copper transport via ABC system (Cuabc), EC 3.6.3.4
   ATP [cytosol] + Cu2+ [extracellular space] + H2O [cytosol] => ADP [cytosol] + Cu2+ [cytosol] + H+ [cytosol] + phosphate [cytosol]
   Genes: g.1403.peg.167

158. Copper export via ATPase (Cut1), EC 3.6.3, 3.6.3.4
   ATP [cytosol] + Cu2+ [cytosol] + H2O [cytosol] => ADP [cytosol] + Cu2+ [extracellular space] + H+ [cytosol] + phosphate [cytosol]
   Genes: g.1403.peg.167

159. potassium transport via uniport reversible (facilitated diffusion) (Kt1r)
   potassium [extracellular space] <=> potassium [cytosol]
   Genes: g.1403.peg.1333 or g.1403.peg.1526 or g.1403.peg.1981

160. potassium proton antiporter irreversible (Kt3)
   H+ [extracellular space] + potassium [cytosol] => H+ [cytosol] + potassium [extracellular space]
   Genes: ((g.1403.peg.459)) or ((g.1403.peg.235))

161. magnesium transport via ABC system (MG2abc), EC 3.6.3.2
   ATP [cytosol] + H2O [cytosol] + magnesium [extracellular space] => ADP [cytosol] + H+ [cytosol] + magnesium [cytosol] + phosphate [cytosol]
   Genes: unknown gene

162. magnesium transport in/out via permease (no H+) (MGt5)
   magnesium [cytosol] <=> magnesium [extracellular space]
   Genes: g.1403.peg.1557

163. D-ribose transport out via ABC system (RIBABCte)
   ATP [cytosol] + H2O [cytosol] + D-ribose [cytosol] => ADP [cytosol] + H+ [cytosol] + phosphate [cytosol] + D-ribose [extracellular space]
   Genes: (g.1403.peg.432) and (g.1403.peg.871) and (g.1403.peg.132) and (g.1403.peg.879)

164. D-ribose transport via ABC system (RIBabc), EC 3.6.3.17
   ATP [cytosol] + H2O [cytosol] + D-ribose [extracellular space] => ADP [cytosol] + H+ [cytosol] + phosphate [cytosol] + D-ribose [cytosol]
   Genes: (g.1403.peg.432) and (g.1403.peg.879) and (g.1403.peg.132) and (g.1403.peg.871)

Genes: g.1403.peg.417, g.1403.peg.82, g.1403.peg.2115, g.1403.peg.2032, g.1403.peg.1853, g.1403.peg.1375, g.1403.peg.1254, g.1403.peg.2012, g.1403.peg.1940, g.1403.peg.715, g.1403.peg.371, g.1403.peg.546, g.1403.peg.738, g.1403.peg.167, g.1403.peg.34, g.1403.peg.1557, g.1403.peg.432, g.1403.peg.132, g.1403.peg.871, g.1403.peg.879, g.1403.peg.198, g.1403.peg.1872, g.1403.peg.1056, g.1403.peg.537, g.1403.peg.1295, g.1403.peg.314, g.1403.peg.324, g.1403.peg.1124, g.1403.peg.1980, g.1403.peg.1582, g.1403.peg.817, g.1403.peg.79, g.1403.peg.1914, g.1403.peg.622, g.1403.peg.21, g.1403.peg.401, g.1403.peg.688, g.1403.peg.1898, g.1403.peg.1679, g.1403.peg.1613, g.1403.peg.1396, g.1403.peg.2056, g.1403.peg.791, g.1403.peg.1782, g.1403.peg.1333, g.1403.peg.1526, g.1403.peg.1981, g.1403.peg.459, g.1403.peg.235, g.1403.peg.1386, g.1403.peg.309, g.1403.peg.114, g.1403.peg.75, g.1403.peg.313, g.1403.peg.223, g.1403.peg.984, g.1403.peg.0, g.1403.peg.703, g.1403.peg.763, g.1403.peg.616, g.1403.peg.631, g.1403.peg.2065, g.1403.peg.2103, g.1403.peg.2120, g.1403.peg.157, g.1403.peg.308, g.1403.peg.1521, g.1403.peg.1434, g.1403.peg.567, g.1403.peg.479, g.1403.peg.1713, g.1403.peg.1057, g.1403.peg.742, g.1403.peg.197, g.1403.peg.36, g.1403.peg.865, g.1403.peg.708, g.1403.peg.1621, g.1403.peg.1534, g.1403.peg.420, g.1403.peg.311, g.1403.peg.743, g.1403.peg.80, g.1403.peg.1035, g.1403.peg.1259, g.1403.peg.1387, g.1403.peg.1170, g.1403.peg.438, g.1403.peg.288, g.1403.peg.318, g.1403.peg.218, g.1403.peg.1384, g.1403.peg.1545, g.1403.peg.805, g.1403.peg.795, g.1403.peg.589, g.1403.peg.1058, g.1403.peg.1370, g.1403.peg.1131, g.1403.peg.1619, g.1403.peg.885, g.1403.peg.1624, g.1403.peg.685, g.1403.peg.711, g.1403.peg.1820